One subsystem of Generated from BioCyc Pathway/Genome Database (SystemsBioinformatics/pub-data), a genome-scale metabolic model of Pseudomonas putida KT2440: 4 reactions and 4 genes.
The model file names no subsystems; reactions are grouped by the subsystem or pathway that their identifiers have in BiGG, VMH, KEGG or MetaCyc, so a group may be only a fragment of its pathway.

reaction | equation | compartment | EC | gene rule | PMID
Xanthosine-5'-phosphate:ammonia ligase (AMP-forming) | XMP + ATP + ammonium => GMP + AMP + diphosphate + 2 H+ | CCO-CYTOSOL | - | (PP_1032) or (PP_2179) | -
ATP:(d)GMP phosphotransferase | GMP + ATP <=> GDP + ADP | CCO-CYTOSOL | 2.7.4.8 | PP_5296 | -
Xanthosine-5'-phosphate:L-glutamine amido-ligase (AMP-forming) | XMP + ATP + H2O + L-glutamine => GMP + AMP + diphosphate + 2 H+ + L-glutamate | CCO-CYTOSOL | 6.3.5.2 | (PP_2179) or (PP_1032) | -
ATP:nucleoside-diphosphate phosphatransferase | GDP + ATP => GTP + ADP | CCO-CYTOSOL | 2.7.4.6 | PP_0849 | -

Genes: PP_1032, PP_2179, PP_5296, PP_0849

Subsystem: PWY-7221, PWY-7228